Path2Models BMID000000142690: Arginine and proline metabolism
Organism: Bacillus amyloliquefaciens subsp. plantarum AS43.3
43 reactions and 38 genes.
The model assigns no subsystems; reactions are grouped by the KEGG pathway of their KEGG reaction, so a group may be only a fragment of its pathway. Arrows are two-way because the pipeline did not curate directions.

- H(+) + L-glutamine zwitterion + ADP + phosphate ⇌ NH4(+) + ATP + L-glutamate in the intracellular. L-Glutamate:ammonia ligase (ADP-forming) (EC 6.3.1.2), encoded by B938_08960 or B938_01150 or B938_07630.
- H2O + NAD(+) + L-glutamate ⇌ H(+) + NADH(2-) + NH4(+) + 2-oxoglutarate in the intracellular. L-glutamate:NAD+ oxidoreductase (deaminating) (EC 1.4.1.2, 1.4.1.3, 1.4.1.4), encoded by B938_10910 or B938_17955 or B938_04690 or B938_09640 or B938_09645 or B938_10605.
- L-ornithinium(1+) + 2-oxoglutarate ⇌ L-glutamic 5-semialdehyde zwitterion + L-glutamate in the intracellular. L-Ornithine:2-oxo-acid aminotransferase (EC 2.6.1.13), encoded by B938_19100.
- H2O + L-glutamic 5-semialdehyde zwitterion + NAD(+) ⇌ 2 H(+) + NADH(2-) + L-glutamate in the intracellular. L-Glutamate 5-semialdehyde:NAD+ oxidoreductase (EC 1.5.1.12), encoded by B938_01480 or B938_17950.
- H2O + L-glutamine zwitterion ⇌ NH4(+) + L-glutamate in the intracellular. L-Glutamine amidohydrolase (EC 1.4.1.13, 1.4.7.1, 3.5.1.2, 3.5.1.38, 4.3.3.6, 6.3.5.4, 6.3.5.5), encoded by B938_01150 or B938_07630 or B938_08960.
- 2 H2O + (S)-1-pyrroline-5-carboxylate + NAD(+) ⇌ H(+) + NADH(2-) + L-glutamate in the intracellular. (S)-1-pyrroline-5-carboxylate:NAD+ oxidoreductase (EC 1.5.1.-, 1.5.1.12), encoded by B938_01480 or B938_17950.
- 2 H2O + (S)-1-pyrroline-5-carboxylate + NADP(+) ⇌ H(+) + NADPH + L-glutamate in the intracellular. (S)-1-pyrroline-5-carboxylate:NADP+ oxidoreductase (EC 1.5.1.12), encoded by B938_01480 or B938_17950.
- H(+) + CoA + N-acetyl-L-glutamate(2-) ⇌ acetyl-CoA(4-) + L-glutamate in the intracellular. acetyl-CoA:L-glutamate N-acetyltransferase (EC 2.1.4.1, 2.3.1.1), encoded by B938_05430.
- H(+) + N-acetylputrescinium + CoA ⇌ putrescine + acetyl-CoA(4-) in the intracellular. acetyl-CoA:putrescine N-acetyltransferase (EC 2.3.1.57), encoded by B938_02775.
- H(+) + spermidine(3+) + 5'-S-methyl-5'-thioadenosine ⇌ putrescine + S-adenosylmethioninaminium in the intracellular. S-adenosylmethioninamine:putrescine 3-aminopropyltransferase (EC 2.5.1.16), encoded by B938_17770.
- H(+) + S-adenosyl-L-methionine ⇌ CO(2) + S-adenosylmethioninaminium in the intracellular. S-adenosyl-L-methionine carboxy-lyase [(5-deoxy-5-adenosyl)(3-aminopropyl)methylsulfonium-forming] (EC 4.1.1.50), encoded by B938_13470.
- H(+) + 5'-S-methyl-5'-thioadenosine + spermine(4+) ⇌ spermidine(3+) + S-adenosylmethioninaminium in the intracellular. S-adenosylmethioninamine:spermidine 3-aminopropyltransferase (EC 2.5.1.16, 2.5.1.22), encoded by B938_17770.
- 2 H(+) + urea + H2O ⇌ CO(2) + 2 NH4(+) in the intracellular. Urea amidohydrolase (EC 3.5.1.5), encoded by B938_17350 or B938_17355 or B938_17360.
- H2O + L-argininium(1+) ⇌ NH4(+) + L-citrulline zwitterion in the intracellular. L-Arginine iminohydrolase (EC 3.5.3.15, 3.5.3.6), encoded by B938_03755.
- H(+) + diphosphate(3-) + AMP + (N(omega)-L-arginino)succinate(1-) ⇌ L-citrulline zwitterion + ATP + L-aspartate(1-) in the intracellular. L-Citrulline:L-aspartate ligase (AMP-forming) (EC 6.3.4.5), encoded by B938_13655.
- H(+) + L-citrulline zwitterion + phosphate ⇌ L-ornithinium(1+) + carbamoyl phosphate(2-) in the intracellular. Carbamoyl-phosphate:L-ornithine carbamoyltransferase (EC 2.1.3.3), encoded by B938_05455.
- H2O + L-argininium(1+) ⇌ L-ornithinium(1+) + urea in the intracellular. L-Arginine amidinohydrolase (EC 3.5.3.1), encoded by B938_19090.
- H2O + N(2)-acetyl-L-ornithine zwitterion ⇌ L-ornithinium(1+) + acetate in the intracellular. N2-Acetyl-L-ornithine amidohydrolase (EC 3.5.1.14, 3.5.1.16), encoded by B938_07880 or B938_10125 or B938_05430.
- L-ornithinium(1+) + N-acetyl-L-glutamate(2-) ⇌ N(2)-acetyl-L-ornithine zwitterion + L-glutamate in the intracellular. N2-Acetyl-L-ornithine:L-glutamate N-acetyltransferase (EC 2.3.1.35), encoded by B938_05430 or B938_07880 or B938_10125.
- 2-oxoglutarate + 4-hydroxy-L-glutamate(1-) ⇌ L-glutamate + D-4-hydroxy-2-oxoglutarate in the intracellular. L-erythro-4-hydroxyglutamate:2-oxoglutarate aminotransferase (EC 2.6.1.1, 2.6.1.23), encoded by B938_04690 or B938_10605 or B938_04740.
- 4-hydroxy-L-glutamate(1-) + oxaloacetate ⇌ D-4-hydroxy-2-oxoglutarate + D-aspartate(1-) in the intracellular. D-Aspartate:2-oxoglutarate aminotransferase (EC 2.6.1.21), encoded by B938_04740 or B938_04690 or B938_10605.
- pyruvate + glyoxylate ⇌ D-4-hydroxy-2-oxoglutarate in the intracellular. D-4-Hydroxy-2-oxoglutarate glyoxylate-lyase (EC 4.1.1.3, 4.1.2.14, 4.1.3.16), encoded by B938_09300.
- ATP + L-glutamate ⇌ L-gamma-glutamyl phosphate(2-) + ADP in the intracellular. ATP:L-glutamate 5-phosphotransferase (EC 2.7.2.11), encoded by B938_06710 or B938_09655.
- H(+) + L-gamma-glutamyl phosphate(2-) + NADPH ⇌ L-glutamic 5-semialdehyde zwitterion + NADP(+) + phosphate in the intracellular. L-glutamate-5-semialdehyde:NADP+ 5-oxidoreductase (phosphorylating) (EC 1.2.1.41), encoded by B938_06715.
- H(+) + N-acetyl-L-gamma-glutamyl phosphate(3-) + NADPH ⇌ 2-acetamido-5-oxopentanoate + NADP(+) + phosphate in the intracellular. N-acetyl-L-glutamate-5-semialdehyde:NADP+ 5-oxidoreductase (phosphrylating) (EC 1.2.1.38), encoded by B938_05425.
- 2 H(+) + (S)-1-pyrroline-5-carboxylate + NADPH ⇌ L-proline + NADP(+) in the intracellular. L-Proline:NADP+ 5-oxidoreductase (EC 1.5.1.2), encoded by B938_09660 or B938_11335 or B938_01475 or B938_15340.
- H(+) + H(+) + NADPH + 1-pyrroline-3-hydroxy-5-carboxylate ⇌ NADP(+) + trans-4-hydroxy-L-proline zwitterion in the intracellular. trans-4-Hydroxy-L-proline:NADP+ 5-oxidoreductase (EC 1.5.1.12, 1.5.1.2), encoded by B938_09660 or B938_11335.
- H(+) + H(+) + NADH(2-) + 1-pyrroline-3-hydroxy-5-carboxylate ⇌ NAD(+) + trans-4-hydroxy-L-proline zwitterion in the intracellular. trans-4-Hydroxy-L-proline:NAD+ 5-oxidoreductase (EC 1.5.1.12, 1.5.1.2), encoded by B938_09660 or B938_11335.
- H(+) + FADH2 + 1-pyrroline-3-hydroxy-5-carboxylate ⇌ trans-4-hydroxy-L-proline zwitterion + FAD in the intracellular. trans-4-Hydroxy-L-proline:(acceptor) oxidoreductase (EC 1.5.-.-, 1.5.1.12, 1.5.99.8), encoded by B938_09660 or B938_11335.
- H(+) + H(+) + NADH(2-) + (S)-1-pyrroline-5-carboxylate ⇌ L-proline + NAD(+) in the intracellular. L-Proline:NAD+ 5-oxidoreductase (EC 1.5.1.2, 1.5.99.8), encoded by B938_09660 or B938_11335 or B938_01475 or B938_15340.
- 2 H2O + NAD(+) + 1-pyrroline-3-hydroxy-5-carboxylate ⇌ H(+) + NADH(2-) + 4-hydroxy-L-glutamate(1-) in the intracellular. L-1-Pyrroline-3-hydroxy-5-carboxylate:NAD+ oxidoreductase (EC 1.5.1.-, 1.5.1.12), encoded by B938_01480 or B938_17950.
- 2 H2O + NADP(+) + 1-pyrroline-3-hydroxy-5-carboxylate ⇌ H(+) + 4-hydroxy-L-glutamate(1-) + NADPH in the intracellular. L-1-Pyrroline-3-hydroxy-5-carboxylate:NADP+ oxidoreductase (EC 1.5.1.12), encoded by B938_01480 or B938_17950.
- H2O + L-4-hydroxyglutamate semialdehyde + NAD(+) ⇌ 2 H(+) + NADH(2-) + 4-hydroxy-L-glutamate(1-) in the intracellular. L-erythro-4-Hydroxyglutamate:NAD+ oxidoreductase (EC 1.5.1.12, 1.5.99.8), encoded by B938_01480 or B938_17950 or B938_01475 or B938_15340.
- H(+) + AH2 + (S)-1-pyrroline-5-carboxylate ⇌ L-proline + an oxidized electron acceptor in the intracellular. L-proline:(acceptor) oxidoreductase (EC 1.5.99.8), encoded by B938_01475 or B938_15340 or B938_09660 or B938_11335.
- H(+) + dioxygen + NADPH + L-argininium(1+) ⇌ H(+) + N(omega)-hydroxyarginine + H2O + NADP(+) in the intracellular. L-Arginine,NADPH:oxygen oxidoreductase (N-(omega)-hydroxyarginine-forming) (EC 1.14.13.165, 1.14.13.39), encoded by B938_03755.
- H(+) + 2 H2O + 2 L-citrulline zwitterion + 2 nitric oxide + NADP(+) ⇌ 2 H(+) + 2 N(omega)-hydroxyarginine + 2 dioxygen + NADPH in the intracellular. N-(omega)-Hydroxyarginine,NADPH:oxygen oxidoreductase (nitric-oxide-forming) (EC 1.14.13.165, 1.14.13.39), encoded by B938_03755.
- 4 H2O + 2 L-citrulline zwitterion + 2 nitric oxide + 3 NADP(+) ⇌ H(+) + 4 dioxygen + 3 NADPH + 2 L-argininium(1+) in the intracellular. L-Arginine,NADPH:oxygen oxidoreductase (nitric-oxide-forming) (EC 1.14.13.165, 1.14.13.39), encoded by B938_03755.
- L-argininium(1+) + fumarate(2-) ⇌ (N(omega)-L-arginino)succinate(1-) in the intracellular. 2-(Nomega-L-arginino)succinate arginine-lyase (fumarate-forming) (EC 4.3.2.1), encoded by B938_13650.
- H2O + NADP(+) + L-glutamate ⇌ H(+) + NH4(+) + 2-oxoglutarate + NADPH in the intracellular. L-Glutamate:NADP+ oxidoreductase (deaminating) (EC 1.4.1.13, 1.4.1.2, 1.4.1.3, 1.4.1.4), encoded by B938_04690 or B938_09640 or B938_09645 or B938_10605 or B938_10910 or B938_17955.
- H2O + N-acetyl-L-citrullinate ⇌ L-citrulline zwitterion + acetate in the intracellular. N-acetyl-L-citrulline amidohydrolase (EC 3.5.1.16, 3.5.1.-), encoded by B938_07880 or B938_10125.
- putrescine + acetate ⇌ N-acetylputrescinium + H2O in the intracellular. N-Acetylputrescine acetylhydrolase (EC 3.5.1.62), encoded by B938_02775.
- H2O + agmatinium(2+) ⇌ urea + putrescine in the intracellular. Agmatine amidinohydrolase (EC 3.5.3.11), encoded by B938_17765.
- ATP + N-acetyl-L-glutamate(2-) ⇌ N-acetyl-L-gamma-glutamyl phosphate(3-) + ADP in the intracellular. ATP:N-acetyl-L-glutamate 5-phosphotransferase (EC 2.7.2.8), encoded by B938_05435.

Genes: B938_17350, B938_17355, B938_17360, B938_13655, B938_13650, B938_10910, B938_17955, B938_04690, B938_09640, B938_09645, B938_10605, B938_08960, B938_01150, B938_07630, B938_01480, B938_17950, B938_17770, B938_13470, B938_05455, B938_19090, B938_05430, B938_05435, B938_05425, B938_07880, B938_10125, B938_19100, B938_09660, B938_11335, B938_01475, B938_15340, B938_04740, B938_09300, B938_03755, B938_17765, B938_06710, B938_09655, B938_06715, B938_02775